A KEGG organism pathway
Organism: Amycolatopsis mediterranei U32 (Prokaryotes > Bacteria > Actinomycetota > Amycolatopsis)
Derived from the reference map by orthology, which does not show that the pathway is active here.

## Reaction sequence 1
Step 1: Pyruvate => (S)-2-Acetolactate. (S)-2-Acetolactate + CO2 <=> 2 Pyruvate (R00226, EC 2.2.1.6). Catalysed by acetolactate synthase I/II/III large subunit: ilvB (AMED_0339), ilvB (AMED_1685), ilvB (AMED_2621), ilvB (AMED_3018), ilvB (AMED_7860), ilvB (AMED_7884); acetolactate synthase I/III small subunit: ilvH (AMED_1686).
Step 2: (S)-2-Acetolactate <=> 3-Hydroxy-3-methyl-2-oxobutanoic acid (R05071, EC 1.1.1.86). Catalysed by ketol-acid reductoisomerase: ilvC (AMED_1687).
Step 3: 3-Hydroxy-3-methyl-2-oxobutanoic acid => (R)-2,3-Dihydroxy-3-methylbutanoate. (R)-2,3-Dihydroxy-3-methylbutanoate + NADP+ <=> 3-Hydroxy-3-methyl-2-oxobutanoic acid + NADPH + H+ (R04440, EC 1.1.1.86). Catalysed by ketol-acid reductoisomerase: ilvC.
  Alternative to steps 2-3: (S)-2-Acetolactate => (R)-2,3-Dihydroxy-3-methylbutanoate. (R)-2,3-Dihydroxy-3-methylbutanoate + NADP+ <=> (S)-2-Acetolactate + NADPH + H+ (R04439, EC 1.1.1.86). Catalysed by ketol-acid reductoisomerase: ilvC.
Step 4: (R)-2,3-Dihydroxy-3-methylbutanoate => 3-Methyl-2-oxobutanoic acid. (R)-2,3-Dihydroxy-3-methylbutanoate <=> 3-Methyl-2-oxobutanoic acid + H2O (R04441, EC 4.2.1.9). Catalysed by dihydroxy-acid dehydratase: ilvD (AMED_1683), ilvD (AMED_7502).
Step 5: 3-Methyl-2-oxobutanoic acid <=> L-Valine. L-Valine + 2-Oxoglutarate <=> 3-Methyl-2-oxobutanoic acid + L-Glutamate (R01214, EC 2.6.1.42). Catalysed by branched-chain amino acid aminotransferase: ilvE (AMED_2179), ilvE (AMED_4755).
Step 6: New starting compound: 2-Oxobutanoate => (S)-2-Aceto-2-hydroxybutanoate. Pyruvate + 2-Oxobutanoate <=> (S)-2-Aceto-2-hydroxybutanoate + CO2 (R08648, EC 2.2.1.6). Catalysed by acetolactate synthase I/II/III large subunit: ilvB; acetolactate synthase I/III small subunit: ilvH.
Step 7: (S)-2-Aceto-2-hydroxybutanoate <=> (R)-3-Hydroxy-3-methyl-2-oxopentanoate (R05069, EC 1.1.1.86). Catalysed by ketol-acid reductoisomerase: ilvC.
Step 8: (R)-3-Hydroxy-3-methyl-2-oxopentanoate => (R)-2,3-Dihydroxy-3-methylpentanoate. (R)-2,3-Dihydroxy-3-methylpentanoate + NADP+ <=> (R)-3-Hydroxy-3-methyl-2-oxopentanoate + NADPH + H+ (R05068, EC 1.1.1.86). Catalysed by ketol-acid reductoisomerase: ilvC.
Step 9: (R)-2,3-Dihydroxy-3-methylpentanoate => (S)-3-Methyl-2-oxopentanoic acid. (R)-2,3-Dihydroxy-3-methylpentanoate <=> (S)-3-Methyl-2-oxopentanoic acid + H2O (R05070, EC 4.2.1.9). Catalysed by dihydroxy-acid dehydratase: ilvD.
Step 10: (S)-3-Methyl-2-oxopentanoic acid <=> L-Isoleucine. L-Isoleucine + 2-Oxoglutarate <=> (S)-3-Methyl-2-oxopentanoic acid + L-Glutamate (R02199, EC 2.6.1.42). Catalysed by branched-chain amino acid aminotransferase: ilvE.

## Reaction sequence 2
Step 1: L-Aspartate => 4-Phospho-L-aspartate. ATP + L-Aspartate <=> ADP + 4-Phospho-L-aspartate (R00480, EC 2.7.2.4). Catalysed by aspartate kinase: lysC (AMED_8883).
Step 2: 4-Phospho-L-aspartate => L-Aspartate 4-semialdehyde. L-Aspartate 4-semialdehyde + Orthophosphate + NADP+ <=> 4-Phospho-L-aspartate + NADPH + H+ (R02291, EC 1.2.1.11). Catalysed by aspartate-semialdehyde dehydrogenase: asd (AMED_8882).
Step 3: L-Aspartate 4-semialdehyde => (2S,4S)-4-Hydroxy-2,3,4,5-tetrahydrodipicolinate. L-Aspartate 4-semialdehyde + Pyruvate <=> (2S,4S)-4-Hydroxy-2,3,4,5-tetrahydrodipicolinate + H2O (R10147, EC 4.3.3.7). Catalysed by 4-hydroxy-tetrahydrodipicolinate synthase: dapA (AMED_6300), dapA (AMED_7429), dapA (AMED_8975).
Step 4: (2S,4S)-4-Hydroxy-2,3,4,5-tetrahydrodipicolinate => 2,3,4,5-Tetrahydrodipicolinate. 2,3,4,5-Tetrahydrodipicolinate + NAD+ + H2O <=> (2S,4S)-4-Hydroxy-2,3,4,5-tetrahydrodipicolinate + NADH + H+ (R04198, EC 1.17.1.8). Catalysed by 4-hydroxy-tetrahydrodipicolinate reductase: dapB (AMED_6316). Alternatively: 2,3,4,5-Tetrahydrodipicolinate + NADP+ + H2O <=> (2S,4S)-4-Hydroxy-2,3,4,5-tetrahydrodipicolinate + NADPH + H+ (R04199, EC 1.17.1.8). Catalysed by 4-hydroxy-tetrahydrodipicolinate reductase: dapB.
Step 5: 2,3,4,5-Tetrahydrodipicolinate => N-Succinyl-2-L-amino-6-oxoheptanedioate. Succinyl-CoA + 2,3,4,5-Tetrahydrodipicolinate + H2O <=> CoA + N-Succinyl-2-L-amino-6-oxoheptanedioate (R04365, EC 2.3.1.117). Catalysed by 2,3,4,5-tetrahydropyridine-2,6-dicarboxylate N-succinyltransferase: dapD (AMED_1031).
Step 6: N-Succinyl-2-L-amino-6-oxoheptanedioate => N-Succinyl-LL-2,6-diaminoheptanedioate. N-Succinyl-LL-2,6-diaminoheptanedioate + 2-Oxoglutarate <=> N-Succinyl-2-L-amino-6-oxoheptanedioate + L-Glutamate (R04475, EC 2.6.1.17). Catalysed by acetylornithine/N-succinyldiaminopimelate aminotransferase: argD (AMED_6041); N-succinyldiaminopimelate aminotransferase: AMED_0419.
Step 7: N-Succinyl-LL-2,6-diaminoheptanedioate => LL-2,6-Diaminoheptanedioate. N-Succinyl-LL-2,6-diaminoheptanedioate + H2O <=> Succinate + LL-2,6-Diaminoheptanedioate (R02734, EC 3.5.1.18). Catalysed by succinyl-diaminopimelate desuccinylase: dapE (AMED_1033).
Step 8: LL-2,6-Diaminoheptanedioate <=> meso-2,6-Diaminoheptanedioate (R02735, EC 5.1.1.7). Catalysed by diaminopimelate epimerase: dapF (AMED_2385).
Step 9: meso-2,6-Diaminoheptanedioate => L-Lysine. meso-2,6-Diaminoheptanedioate <=> L-Lysine + CO2 (R00451, EC 4.1.1.20). Catalysed by diaminopimelate decarboxylase: lysA (AMED_3629), lysA (AMED_4023), lysA (AMED_5226), lysA (AMED_7796), lysA (AMED_8978).

## Reaction sequence 3 (genes listed for only part of it)
Step 1: L-Aspartate => 4-Phospho-L-aspartate. Reaction R00480 (lysC), as in step 1 of reaction sequence 2.
Step 2: 4-Phospho-L-aspartate => L-Aspartate 4-semialdehyde. Reaction R02291 (asd), as in step 2 of reaction sequence 2.
Step 3: L-Aspartate 4-semialdehyde => L-Homoserine. L-Homoserine + NAD+ <=> L-Aspartate 4-semialdehyde + NADH + H+ (R01773, EC 1.1.1.3). Catalysed by homoserine dehydrogenase: thrA (AMED_7795). Alternatively: L-Homoserine + NADP+ <=> L-Aspartate 4-semialdehyde + NADPH + H+ (R01775, EC 1.1.1.3). Catalysed by homoserine dehydrogenase: thrA.
Step 4: L-Homoserine => O-Succinyl-L-homoserine. Succinyl-CoA + L-Homoserine <=> CoA + O-Succinyl-L-homoserine (R01777, EC 2.3.1.46). Catalysed by homoserine O-acetyltransferase/O-succinyltransferase: metX (AMED_7928).
Step 5: O-Succinyl-L-homoserine => L-Cystathionine. O-Succinyl-L-homoserine + L-Cysteine <=> L-Cystathionine + Succinate (R03260, EC 2.5.1.48). Catalysed by cystathionine gamma-synthase: metB (AMED_0062), metB (AMED_8104).
Step 6: From the product of step 3: L-Homoserine => O-Phospho-L-homoserine. ATP + L-Homoserine <=> ADP + O-Phospho-L-homoserine (R01771, EC 2.7.1.39). Catalysed by homoserine kinase: thrB (AMED_7793).
Step 7: O-Phospho-L-homoserine => L-Cystathionine. Reaction R13363. No gene is listed for this step.
Step 8: L-Cystathionine => L-Homocysteine. L-Cystathionine + H2O <=> L-Homocysteine + Ammonia + Pyruvate (R01286, EC 4.4.1.13). Catalysed by cysteine-S-conjugate beta-lyase: AMED_8293.
Step 9: L-Homocysteine => L-Methionine. 5-Methyltetrahydrofolate + L-Homocysteine <=> Tetrahydrofolate + L-Methionine (R00946, EC 2.1.1.13). Catalysed by 5-methyltetrahydrofolate--homocysteine methyltransferase: metH (AMED_4919), metH (AMED_5176).

## Reaction sequence 4
Step 1: 5-Phospho-alpha-D-ribose 1-diphosphate => 1-(5-Phospho-D-ribosyl)-ATP. 1-(5-Phospho-D-ribosyl)-ATP + Diphosphate <=> ATP + 5-Phospho-alpha-D-ribose 1-diphosphate (R01071, EC 2.4.2.17). Catalysed by ATP phosphoribosyltransferase: hisG (AMED_4914).
Step 2: 1-(5-Phospho-D-ribosyl)-ATP => Phosphoribosyl-AMP. 1-(5-Phospho-D-ribosyl)-ATP + H2O <=> Phosphoribosyl-AMP + Diphosphate (R04035, EC 3.6.1.31). Catalysed by phosphoribosyl-ATP pyrophosphohydrolase: hisE (AMED_4915).
Step 3: Phosphoribosyl-AMP => 5-(5-Phospho-D-ribosylaminoformimino)-1-(5-phosphoribosyl)-imidazole-4-carboxamide. Phosphoribosyl-AMP + H2O <=> 5-(5-Phospho-D-ribosylaminoformimino)-1-(5-phosphoribosyl)-imidazole-4-carboxamide (R04037, EC 3.5.4.19). Catalysed by phosphoribosyl-AMP cyclohydrolase: hisI (AMED_2284).
Step 4: 5-(5-Phospho-D-ribosylaminoformimino)-1-(5-phosphoribosyl)-imidazole-4-carboxamide <=> N-(5'-Phospho-D-1'-ribulosylformimino)-5-amino-1-(5''-phospho-D-ribosyl)-4-imidazolecarboxamide (R04640, EC 5.3.1.16). Catalysed by phosphoribosyl isomerase A: hisA (AMED_2270).
Step 5: N-(5'-Phospho-D-1'-ribulosylformimino)-5-amino-1-(5''-phospho-D-ribosyl)-4-imidazolecarboxamide => D-erythro-1-(Imidazol-4-yl)glycerol 3-phosphate. N-(5'-Phospho-D-1'-ribulosylformimino)-5-amino-1-(5''-phospho-D-ribosyl)-4-imidazolecarboxamide + L-Glutamine <=> D-erythro-1-(Imidazol-4-yl)glycerol 3-phosphate + 1-(5'-Phosphoribosyl)-5-amino-4-imidazolecarboxamide + L-Glutamate (R04558, EC 4.3.2.10). Catalysed by imidazole glycerol-phosphate synthase subunit HisF: hisF (AMED_2282); imidazole glycerol-phosphate synthase subunit HisH: hisH (AMED_2269).
Step 6: D-erythro-1-(Imidazol-4-yl)glycerol 3-phosphate => 3-(Imidazol-4-yl)-2-oxopropyl phosphate. D-erythro-1-(Imidazol-4-yl)glycerol 3-phosphate <=> 3-(Imidazol-4-yl)-2-oxopropyl phosphate + H2O (R03457, EC 4.2.1.19). Catalysed by imidazoleglycerol-phosphate dehydratase: hisB (AMED_2253).
Step 7: 3-(Imidazol-4-yl)-2-oxopropyl phosphate => L-Histidinol phosphate. L-Histidinol phosphate + 2-Oxoglutarate <=> 3-(Imidazol-4-yl)-2-oxopropyl phosphate + L-Glutamate (R03243, EC 2.6.1.9). Catalysed by histidinol-phosphate aminotransferase: hisC (AMED_0272), hisC (AMED_2252), hisC (AMED_7051).
Step 8: L-Histidinol phosphate => L-Histidinol. L-Histidinol phosphate + H2O <=> L-Histidinol + Orthophosphate (R03013, EC 3.1.3.15). Catalysed by histidinol-phosphatase (PHP family): AMED_4611; histidinol-phosphatase: suhB (AMED_0979).
Step 9: L-Histidinol => L-Histidinal. L-Histidinol + NAD+ <=> L-Histidinal + NADH + H+ (R03012, EC 1.1.1.23). Catalysed by histidinol dehydrogenase: hisD (AMED_2251).
Step 10: L-Histidinal => L-Histidine. L-Histidinal + H2O + NAD+ <=> L-Histidine + NADH + H+ (R01163, EC 1.1.1.23). Catalysed by histidinol dehydrogenase: hisD.

## Reaction sequence 5
Step 1: Glycerone phosphate <=> D-Glyceraldehyde 3-phosphate. D-Glyceraldehyde 3-phosphate <=> Glycerone phosphate (R01015, EC 5.3.1.1). Catalysed by triosephosphate isomerase (TIM): tpiA (AMED_2800).
Step 2: D-Glyceraldehyde 3-phosphate <=> 3-Phospho-D-glyceroyl phosphate. D-Glyceraldehyde 3-phosphate + Orthophosphate + NAD+ <=> 3-Phospho-D-glyceroyl phosphate + NADH + H+ (R01061, EC 1.2.1.12). Catalysed by glyceraldehyde 3-phosphate dehydrogenase (phosphorylating): gapA (AMED_2798).
Step 3: 3-Phospho-D-glyceroyl phosphate <=> 3-Phospho-D-glycerate. ATP + 3-Phospho-D-glycerate <=> ADP + 3-Phospho-D-glyceroyl phosphate (R01512, EC 2.7.2.3). Catalysed by phosphoglycerate kinase: pgk (AMED_2799).
Step 4: 3-Phospho-D-glycerate <=> 2-Phospho-D-glycerate. 2-Phospho-D-glycerate <=> 3-Phospho-D-glycerate (R01518, EC 5.4.2.11). Catalysed by 2,3-bisphosphoglycerate-dependent phosphoglycerate mutase: gpm (AMED_0456).
Step 5: 2-Phospho-D-glycerate <=> Phosphoenolpyruvate. 2-Phospho-D-glycerate <=> Phosphoenolpyruvate + H2O (R00658, EC 4.2.1.11). Catalysed by enolase 1/2/3: eno (AMED_8143), eno (AMED_8200).
Step 6: Phosphoenolpyruvate => Pyruvate. ATP + Pyruvate <=> ADP + Phosphoenolpyruvate (R00200, EC 2.7.1.40). Catalysed by pyruvate kinase: pyk (AMED_2469).

## Reaction sequence 6
Step 1: L-Glutamate => N-Acetyl-L-glutamate. Acetyl-CoA + L-Glutamate <=> CoA + N-Acetyl-L-glutamate (R00259, EC 2.3.1.1). Catalysed by amino-acid N-acetyltransferase: argA (AMED_6285); glutamate N-acetyltransferase / amino-acid N-acetyltransferase: argJ (AMED_6043); N-acetylglutamate synthase: AMED_1024.
Step 2: N-Acetyl-L-glutamate => N-Acetyl-L-glutamate 5-phosphate. ATP + N-Acetyl-L-glutamate <=> ADP + N-Acetyl-L-glutamate 5-phosphate (R02649, EC 2.7.2.8). Catalysed by acetylglutamate kinase: argB (AMED_6042).
Step 3: N-Acetyl-L-glutamate 5-phosphate => N-Acetyl-L-glutamate 5-semialdehyde. N-Acetyl-L-glutamate 5-semialdehyde + Orthophosphate + NADP+ <=> N-Acetyl-L-glutamate 5-phosphate + NADPH + H+ (R03443, EC 1.2.1.38). Catalysed by N-acetyl-gamma-glutamyl-phosphate reductase: argC (AMED_6044).
Step 4: N-Acetyl-L-glutamate 5-semialdehyde => N-Acetylornithine. N-Acetylornithine + 2-Oxoglutarate <=> N-Acetyl-L-glutamate 5-semialdehyde + L-Glutamate (R02283, EC 2.6.1.11). Catalysed by acetylornithine/N-succinyldiaminopimelate aminotransferase: argD.
Step 5: N-Acetylornithine => L-Ornithine. N-Acetylornithine + L-Glutamate <=> L-Ornithine + N-Acetyl-L-glutamate (R02282, EC 2.3.1.35). Catalysed by glutamate N-acetyltransferase / amino-acid N-acetyltransferase: argJ.

## Reaction sequence 7
Step 1: D-Fructose 6-phosphate + D-Glyceraldehyde 3-phosphate <=> D-Erythrose 4-phosphate + D-Xylulose 5-phosphate (R01067, EC 2.2.1.1). Catalysed by transketolase: AMED_0651, AMED_0652, AMED_2262, AMED_2263, tktA (AMED_2809).
Step 2: D-Erythrose 4-phosphate + D-Fructose 6-phosphate <=> Sedoheptulose 7-phosphate + D-Glyceraldehyde 3-phosphate. Sedoheptulose 7-phosphate + D-Glyceraldehyde 3-phosphate <=> D-Erythrose 4-phosphate + D-Fructose 6-phosphate (R08575, EC 2.2.1.2). Catalysed by transaldolase: talA (AMED_2808).
Step 3: Sedoheptulose 7-phosphate + D-Glyceraldehyde 3-phosphate <=> D-Ribose 5-phosphate + D-Xylulose 5-phosphate (R01641, EC 2.2.1.1). Catalysed by transketolase: AMED_0651, AMED_0652, AMED_2262, AMED_2263, tktA.
Step 4: D-Xylulose 5-phosphate <=> D-Ribulose 5-phosphate. D-Ribulose 5-phosphate <=> D-Xylulose 5-phosphate (R01529, EC 5.1.3.1). Catalysed by ribulose-phosphate 3-epimerase: rpe (AMED_2771).
Step 5: D-Ribulose 5-phosphate <=> D-Ribose 5-phosphate. D-Ribose 5-phosphate <=> D-Ribulose 5-phosphate (R01056, EC 5.3.1.6). Catalysed by ribose 5-phosphate isomerase B: rpiB (AMED_6811).

## Reaction sequence 8
Step 1: 3-Phospho-D-glycerate <=> 3-Phosphonooxypyruvate. 3-Phospho-D-glycerate + NAD+ <=> 3-Phosphonooxypyruvate + NADH + H+ (R01513, EC 1.1.1.95). Catalysed by D-3-phosphoglycerate dehydrogenase / 2-oxoglutarate reductase: serA (AMED_1694).
Step 2: 3-Phosphonooxypyruvate <=> O-Phospho-L-serine. O-Phospho-L-serine + 2-Oxoglutarate <=> 3-Phosphonooxypyruvate + L-Glutamate (R04173, EC 2.6.1.52). Catalysed by phosphoserine aminotransferase: serC (AMED_8460).
Step 3: O-Phospho-L-serine => L-Serine. O-Phospho-L-serine + H2O <=> L-Serine + Orthophosphate (R00582, EC 3.1.3.3). Catalysed by phosphoserine phosphatase: serB (AMED_7728).

## Reaction sequence 9
Step 1: Oxaloacetate + Acetyl-CoA => Citrate. Citrate + CoA <=> Acetyl-CoA + H2O + Oxaloacetate (R00351, EC 2.3.3.1). Catalysed by citrate synthase: gltA (AMED_4853), gltA (AMED_8426), gltA (AMED_8451).
Step 2: Citrate => Isocitrate. Citrate <=> cis-Aconitate + H2O (R01325, EC 4.2.1.3). Catalysed by aconitate hydratase: acnA (AMED_4955). Then: Isocitrate <=> cis-Aconitate + H2O (R01900, EC 4.2.1.3). Catalysed by aconitate hydratase: acnA. Alternatively: Citrate <=> Isocitrate (R01324, EC 4.2.1.3). Catalysed by aconitate hydratase: acnA.
Step 3: Isocitrate => 2-Oxoglutarate. Isocitrate + NADP+ <=> Oxalosuccinate + NADPH + H+ (R01899, EC 1.1.1.42). Catalysed by isocitrate dehydrogenase: icd (AMED_0833). Then: Oxalosuccinate <=> 2-Oxoglutarate + CO2 (R00268, EC 1.1.1.42). Catalysed by isocitrate dehydrogenase: icd. Alternatively: Isocitrate + NADP+ <=> 2-Oxoglutarate + CO2 + NADPH + H+ (R00267, EC 1.1.1.42). Catalysed by isocitrate dehydrogenase: icd.

## Reaction sequence 10
Step 1: L-Glutamate => L-Glutamyl 5-phosphate. ATP + L-Glutamate <=> ADP + L-Glutamyl 5-phosphate (R00239, EC 2.7.2.11). Catalysed by glutamate 5-kinase: proB (AMED_6703).
Step 2: L-Glutamyl 5-phosphate => L-Glutamate 5-semialdehyde. L-Glutamate 5-semialdehyde + Orthophosphate + NADP+ <=> L-Glutamyl 5-phosphate + NADPH + H+ (R03313, EC 1.2.1.41). Catalysed by glutamate-5-semialdehyde dehydrogenase: proA (AMED_7074).
Step 3: L-Glutamate 5-semialdehyde => (S)-1-Pyrroline-5-carboxylate. L-Glutamate 5-semialdehyde <=> (S)-1-Pyrroline-5-carboxylate + H2O (R03314). Non-enzymatic.
Step 4: (S)-1-Pyrroline-5-carboxylate => L-Proline. L-Proline + NADP+ <=> (S)-1-Pyrroline-5-carboxylate + NADPH + H+ (R01251, EC 1.5.1.2). Catalysed by pyrroline-5-carboxylate reductase: proC (AMED_0466).

## Reaction sequence 11
Step 1: Carbamoyl phosphate + L-Ornithine => L-Citrulline. Carbamoyl phosphate + L-Ornithine <=> Orthophosphate + L-Citrulline (R01398, EC 2.1.3.3). Catalysed by ornithine carbamoyltransferase: argF (AMED_6040).
Step 2: L-Citrulline + L-Aspartate => N-(L-Arginino)succinate. ATP + L-Citrulline + L-Aspartate <=> AMP + Diphosphate + N-(L-Arginino)succinate (R01954, EC 6.3.4.5). Catalysed by argininosuccinate synthase: argG (AMED_4417).
Step 3: N-(L-Arginino)succinate => L-Arginine + Fumarate. N-(L-Arginino)succinate <=> Fumarate + L-Arginine (R01086, EC 4.3.2.1). Catalysed by argininosuccinate lyase: argH (AMED_4761), argH (AMED_6037).

## Reaction sequence 12 (genes listed for only part of it)
Step 1: Phosphoenolpyruvate + D-Erythrose 4-phosphate => 2-Dehydro-3-deoxy-D-arabino-heptonate 7-phosphate. Phosphoenolpyruvate + D-Erythrose 4-phosphate + H2O <=> 2-Dehydro-3-deoxy-D-arabino-heptonate 7-phosphate + Orthophosphate (R01826, EC 2.5.1.54). Catalysed by 3-deoxy-7-phosphoheptulonate synthase: aroF (AMED_2311), aroF (AMED_2459).
Step 2: 2-Dehydro-3-deoxy-D-arabino-heptonate 7-phosphate => 3-Dehydroquinate. 2-Dehydro-3-deoxy-D-arabino-heptonate 7-phosphate <=> 3-Dehydroquinate + Orthophosphate (R03083, EC 4.2.3.4). Catalysed by 3-dehydroquinate synthase: AMED_2735.
Step 3: 3-Dehydroquinate => 3-Dehydroshikimate. 3-Dehydroquinate <=> 3-Dehydroshikimate + H2O (R03084, EC 4.2.1.10). Catalysed by 3-dehydroquinate dehydratase II: AMED_2736.
Step 4: 3-Dehydroshikimate => Shikimate. Reaction R02413. No gene is listed for this step.
Step 5: Shikimate => Shikimate 3-phosphate. ATP + Shikimate <=> ADP + Shikimate 3-phosphate (R02412, EC 2.7.1.71). Catalysed by shikimate kinase: aroK (AMED_2734).
Step 6: Shikimate 3-phosphate => 5-O-(1-Carboxyvinyl)-3-phosphoshikimate. Phosphoenolpyruvate + Shikimate 3-phosphate <=> Orthophosphate + 5-O-(1-Carboxyvinyl)-3-phosphoshikimate (R03460, EC 2.5.1.19). Catalysed by 3-phosphoshikimate 1-carboxyvinyltransferase: aroA (AMED_7772).
Step 7: 5-O-(1-Carboxyvinyl)-3-phosphoshikimate => Chorismate. 5-O-(1-Carboxyvinyl)-3-phosphoshikimate <=> Chorismate + Orthophosphate (R01714, EC 4.2.3.5). Catalysed by chorismate synthase: aroC (AMED_2733).

## Reaction sequence 13
Step 1: Chorismate => Anthranilate. Chorismate + Ammonia <=> Anthranilate + Pyruvate + H2O (R00985, EC 4.1.3.27). Catalysed by anthranilate synthase component I: trpE (AMED_2291). Alternatively: Chorismate + L-Glutamine <=> Anthranilate + Pyruvate + L-Glutamate (R00986, EC 4.1.3.27). Catalysed by anthranilate synthase component I: trpE.
Step 2: Anthranilate => N-(5-Phospho-D-ribosyl)anthranilate. N-(5-Phospho-D-ribosyl)anthranilate + Diphosphate <=> Anthranilate + 5-Phospho-alpha-D-ribose 1-diphosphate (R01073, EC 2.4.2.18). Catalysed by anthranilate phosphoribosyltransferase: trpD (AMED_2197).
Step 3: N-(5-Phospho-D-ribosyl)anthranilate <=> 1-(2-Carboxyphenylamino)-1-deoxy-D-ribulose 5-phosphate (R03509, EC 5.3.1.24). Catalysed by phosphoribosyl isomerase A: hisA.
Step 4: 1-(2-Carboxyphenylamino)-1-deoxy-D-ribulose 5-phosphate => Indoleglycerol phosphate. 1-(2-Carboxyphenylamino)-1-deoxy-D-ribulose 5-phosphate <=> Indoleglycerol phosphate + CO2 + H2O (R03508, EC 4.1.1.48). Catalysed by indole-3-glycerol phosphate synthase: trpC (AMED_2293).
Step 5: Indoleglycerol phosphate => L-Tryptophan. L-Serine + Indoleglycerol phosphate <=> L-Tryptophan + D-Glyceraldehyde 3-phosphate + H2O (R02722, EC 4.2.1.20). Catalysed by tryptophan synthase alpha chain: trpA (AMED_2295); tryptophan synthase beta chain: trpB (AMED_2294); tryptophan synthase beta chain: trpB (AMED_7001).

## Reaction sequence 14
Step 1: Chorismate <=> Prephenate (R01715, EC 5.4.99.5). Catalysed by chorismate mutase: AMED_0796, AMED_1171.
Step 2: Prephenate => Phenylpyruvate. Prephenate <=> Phenylpyruvate + H2O + CO2 (R01373, EC 4.2.1.51). Catalysed by prephenate dehydratase: pheA (AMED_0181).
Step 3: Phenylpyruvate => L-Phenylalanine. L-Phenylalanine + 2-Oxoglutarate <=> Phenylpyruvate + L-Glutamate (R00694, EC 2.6.1.9). Catalysed by histidinol-phosphate aminotransferase: hisC.

## Reaction sequence 15
Step 1: Chorismate => Prephenate. Reaction R01715 (AMED_0796, AMED_1171), as in step 1 of reaction sequence 14.
Step 2: Prephenate => 3-(4-Hydroxyphenyl)pyruvate. Prephenate + NAD+ <=> 3-(4-Hydroxyphenyl)pyruvate + CO2 + NADH + H+ (R01728, EC 1.3.1.12). Catalysed by prephenate dehydrogenase: AMED_0310.
Step 3: 3-(4-Hydroxyphenyl)pyruvate => L-Tyrosine. L-Tyrosine + 2-Oxoglutarate <=> 3-(4-Hydroxyphenyl)pyruvate + L-Glutamate (R00734, EC 2.6.1.9). Catalysed by histidinol-phosphate aminotransferase: hisC.

## Reaction sequence 16 (genes listed for only part of it)
Step 1: Pyruvate => (R)-2-Methylmalate. Reaction R07399. No gene is listed for this step.
Step 2: (R)-2-Methylmalate => 2-Methylmaleate. (R)-2-Methylmalate <=> 2-Methylmaleate + H2O (R03896, EC 4.2.1.35). Catalysed by 3-isopropylmalate/(R)-2-methylmalate dehydratase large subunit: leuC (AMED_1723); 3-isopropylmalate/(R)-2-methylmalate dehydratase small subunit: leuD (AMED_1724).
Step 3: 2-Methylmaleate => D-erythro-3-Methylmalate. 2-Methylmaleate + H2O <=> D-erythro-3-Methylmalate (R03898, EC 4.2.1.35). Catalysed by 3-isopropylmalate/(R)-2-methylmalate dehydratase large subunit: leuC; 3-isopropylmalate/(R)-2-methylmalate dehydratase small subunit: leuD.
Step 4: D-erythro-3-Methylmalate => 2-Oxobutanoate. 2-Oxobutanoate + CO2 + NADH + H+ <=> D-erythro-3-Methylmalate + NAD+ (R00994, EC 1.1.1.85). Catalysed by 3-isopropylmalate dehydrogenase: leuB (AMED_1696).

## Reaction sequence 17 (genes listed for only part of it)
Step 1: D-Ribulose 5-phosphate + Formaldehyde <=> D-arabino-Hex-3-ulose 6-phosphate. Reaction R05338. No gene is listed for this step.
Step 2: D-arabino-Hex-3-ulose 6-phosphate <=> D-Fructose 6-phosphate. Reaction R05339. No gene is listed for this step.
Step 3: D-Fructose 6-phosphate <=> D-Fructose 1,6-bisphosphate. ATP + D-Fructose 6-phosphate <=> ADP + D-Fructose 1,6-bisphosphate (R00756, EC 2.7.1.11). Catalysed by ATP-dependent phosphofructokinase / diphosphate-dependent phosphofructokinase: pfk (AMED_2460).
Step 4: D-Fructose 1,6-bisphosphate <=> D-Glyceraldehyde 3-phosphate. D-Fructose 1,6-bisphosphate <=> Glycerone phosphate + D-Glyceraldehyde 3-phosphate (R01068, EC 4.1.2.13). Catalysed by fructose-bisphosphate aldolase, class II: fbaA (AMED_3923), fbaA (AMED_9110).

## Further reactions
  L-Threonine => 2-Oxobutanoate. L-Threonine <=> 2-Oxobutanoate + Ammonia (R00996, EC 4.3.1.19). Catalysed by threonine dehydratase: ilvA (AMED_1634), ilvA (AMED_3319), ilvA (AMED_5869), ilvA (AMED_8101), ilvA (AMED_8581).
  L-Methionine => S-Adenosyl-L-methionine. Orthophosphate + Diphosphate + S-Adenosyl-L-methionine <=> ATP + L-Methionine + H2O (R00177, EC 2.5.1.6). Catalysed by S-adenosylmethionine synthetase: metK (AMED_2758).
  L-Arginine => L-Ornithine + Urea. L-Arginine + H2O <=> L-Ornithine + Urea (R00551, EC 3.5.3.1). Catalysed by arginase: rocF (AMED_1762).
  O-Phospho-L-homoserine => L-Threonine. O-Phospho-L-homoserine + H2O <=> L-Threonine + Orthophosphate (R01466, EC 4.2.3.1). Catalysed by threonine synthase: thrC (AMED_2023), thrC (AMED_4603), thrC (AMED_6687), thrC (AMED_7794).
  L-Arogenate => L-Phenylalanine. L-Arogenate <=> L-Phenylalanine + H2O + CO2 (R00691, EC 4.2.1.51). Catalysed by prephenate dehydratase: pheA.
  O-Acetyl-L-serine + Hydrogen sulfide => L-Cysteine. O-Acetyl-L-serine + Hydrogen sulfide <=> L-Cysteine + Acetate (R00897, EC 2.5.1.47). Catalysed by cysteine synthase: cysK (AMED_0505), AMED_4762, cysK (AMED_8291).
  L-Serine + L-Homocysteine => L-Cystathionine. L-Serine + L-Homocysteine <=> L-Cystathionine + H2O (R01290, EC 4.2.1.22). Catalysed by cystathionine beta-synthase: AMED_8107.
  D-Ribose 5-phosphate => 5-Phospho-alpha-D-ribose 1-diphosphate. ATP + D-Ribose 5-phosphate <=> AMP + 5-Phospho-alpha-D-ribose 1-diphosphate (R01049, EC 2.7.6.1). Catalysed by ribose-phosphate pyrophosphokinase: prsA (AMED_0082), prsA (AMED_8235).
  L-Aspartate 4-semialdehyde => L-2,4-Diaminobutanoate. L-Glutamate + L-Aspartate 4-semialdehyde <=> 2-Oxoglutarate + L-2,4-Diaminobutanoate (R06977, EC 2.6.1.76). Catalysed by diaminobutyrate-2-oxoglutarate transaminase: ectB (AMED_8596).
  Pyruvate => Oxaloacetate. ATP + Pyruvate + HCO3- <=> ADP + Orthophosphate + Oxaloacetate (R00344, EC 6.4.1.1). Catalysed by pyruvate carboxylase: pyc (AMED_1761).
  3-Methyl-2-oxobutanoic acid => alpha-Isopropylmalate. alpha-Isopropylmalate + CoA <=> Acetyl-CoA + 3-Methyl-2-oxobutanoic acid + H2O (R01213, EC 2.3.3.13). Catalysed by 2-isopropylmalate synthase: leuA (AMED_1697), leuA (AMED_8886).
  alpha-Isopropylmalate => (2R,3S)-3-Isopropylmalate. (2R,3S)-3-Isopropylmalate <=> alpha-Isopropylmalate (R10170, EC 4.2.1.33). Catalysed by 3-isopropylmalate/(R)-2-methylmalate dehydratase large subunit: leuC; 3-isopropylmalate/(R)-2-methylmalate dehydratase small subunit: leuD.
  (2R,3S)-3-Isopropylmalate => 4-Methyl-2-oxopentanoate. (2R,3S)-3-Isopropylmalate + NAD+ <=> 4-Methyl-2-oxopentanoate + CO2 + NADH + H+ (R10052, EC 1.1.1.85). Catalysed by 3-isopropylmalate dehydrogenase: leuB.
  L-Aspartate => L-Asparagine. ATP + L-Aspartate + L-Glutamine + H2O <=> AMP + Diphosphate + L-Asparagine + L-Glutamate (R00578, EC 6.3.5.4). Catalysed by asparagine synthase (glutamine-hydrolysing): asnB (AMED_0551), asnB (AMED_1891), asnB (AMED_2192), asnB (AMED_6923).
  L-Glutamate => L-Glutamine. ATP + L-Glutamate + Ammonia <=> ADP + Orthophosphate + L-Glutamine (R00253, EC 6.3.1.2). Catalysed by glutamine synthetase: glnA2 (AMED_1220), glnA (AMED_1229), glnA4-1 (AMED_1807), glnA3-1 (AMED_2300), glnA3-2 (AMED_2588), glnA4-2 (AMED_2695).
  L-Glutamine => L-Glutamate. 2 L-Glutamate + NADP+ <=> L-Glutamine + 2-Oxoglutarate + NADPH + H+ (R00114, EC 1.4.1.13). Catalysed by glutamate synthase (NADPH) large chain: gltB (AMED_2306), gltB (AMED_7036); glutamate synthase (NADPH) small chain: gltD (AMED_2307), gltD (AMED_7037).
  L-Threonine <=> Glycine. L-Threonine <=> Glycine + Acetaldehyde (R00751, EC 4.1.2.48). Catalysed by threonine aldolase: ltaA (AMED_4759), ltaA (AMED_9075).
  Glycine <=> L-Serine. 5,10-Methylenetetrahydrofolate + Glycine + H2O <=> Tetrahydrofolate + L-Serine (R00945, EC 2.1.2.1). Catalysed by glycine hydroxymethyltransferase: glyA (AMED_1816), glyA (AMED_7554), glyA (AMED_8759).
  L-Serine => Pyruvate. L-Serine <=> Pyruvate + Ammonia (R00220, EC 4.3.1.17, 4.3.1.19). Catalysed by L-serine dehydratase: sdaA (AMED_1818); threonine dehydratase: ilvA.
  (S)-1-Pyrroline-5-carboxylate => L-Proline. L-Proline + NAD+ <=> (S)-1-Pyrroline-5-carboxylate + NADH + H+ (R01248, EC 1.5.1.2). Catalysed by pyrroline-5-carboxylate reductase: proC.
  O-Phospho-L-serine => L-Cysteine. O-Phospho-L-serine + Hydrogen sulfide <=> L-Cysteine + Orthophosphate (R07274, EC 2.5.1.47). Catalysed by cysteine synthase: cysK, AMED_4762.
  L-Histidinol => L-Histidine. L-Histidinol + 2 NAD+ + H2O <=> L-Histidine + 2 NADH + 2 H+ (R01158, EC 1.1.1.23). Catalysed by histidinol dehydrogenase: hisD.
  L-Leucine <=> 4-Methyl-2-oxopentanoate. L-Leucine + 2-Oxoglutarate <=> 4-Methyl-2-oxopentanoate + L-Glutamate (R01090, EC 2.6.1.42). Catalysed by branched-chain amino acid aminotransferase: ilvE.

The pathway described above: Biosynthesis of amino acids - Amycolatopsis mediterranei U32
KEGG pathway amd01230
Class: Pathway map

This map presents a modular architecture of the biosynthesis pathways of twenty amino acids, which may be viewed as consisting of the core part and its extensions. The core part is the KEGG module for conversion of three-carbon compounds from glyceraldehyde-3P to pyruvate, together with the pathways around serine and glycine. This KEGG module is the most conserved one in the KEGG MODULE database and is found in almost all the completely sequenced genomes. The extensions are the pathways containing the reaction modules RM001, RM033, RM032, and RM002 for biosynthesis of branched-chain amino acids (left) and basic amino acids (bottom), and the pathways for biosynthesis of histidine and aromatic amino acids (top right). It is interesting to note that the so-called essential amino acids that cannot be synthesized in human and other organisms generally appear in these extensions. Furthermore, the bottom extension of basic amino acids appears to be most divergent containing multiple pathways for lysine biosynthesis and multiple gene sets for arginine biosynthesis.

## Modules complete in this genome
  Valine/isoleucine biosynthesis, pyruvate => valine / 2-oxobutanoate => isoleucine (M00019)
  Serine biosynthesis, glycerate-3P => serine (M00020)
  Histidine biosynthesis, PRPP => histidine (M00026)
  Ornithine biosynthesis, glutamate => ornithine (M00028)
  Ectoine biosynthesis, aspartate => ectoine (M00033)
  Citrate cycle, first carbon oxidation, oxaloacetate => 2-oxoglutarate (M00010)
  Glycolysis, core module involving three-carbon compounds (M00002)
  PRPP biosynthesis, ribose-5P => PRPP (M00005)
  Pentose phosphate pathway, non-oxidative phase, fructose-6P => ribose-5P (M00007)
  Proline biosynthesis, glutamate => proline (M00015)
  Lysine biosynthesis, succinyl-DAP pathway, aspartate => lysine (M00016)
  Methionine biosynthesis, aspartate => homoserine => methionine (M00017)
  Threonine biosynthesis, aspartate => homoserine => threonine (M00018)
  Isoleucine biosynthesis, threonine => 2-oxobutanoate => isoleucine (M00570)
  Leucine biosynthesis, 2-oxoisovalerate => 2-oxoisocaproate (M00432)
  Arginine biosynthesis, ornithine => arginine (M00844)
